One subsystem of bin14_SPAdes_re-assembly_contigs.fa_assembly.RAST.mdl (vicru93/Community-scale-metabolic-modelling-in-AD), a genome-scale metabolic model of an organism or community that the file does not name: 6 reactions and 6 genes.
The model file names no subsystems; reactions are grouped by the subsystem or pathway that their identifiers have in BiGG, VMH, KEGG or MetaCyc, so a group may be only a fragment of its pathway.

1. 3-oxo-glutaryl-[acp] methyl ester synthase
   Malonyl-acyl-carrierprotein- + Malonyl-acp-methyl-ester <-> CO2 + ACP + 3-Ketoglutaryl-ACP-methyl-ester  (cytosol)
   Genes: bin14_SPAdes_re-assembly_contigs.fa_assembly.RAST.CDS.865 and bin14_SPAdes_re-assembly_contigs.fa_assembly.RAST.CDS.865_mRNA

2. 3-oxo-glutaryl-[acp] methyl ester reductase, EC 1.1.1.100
   NADPH + H+ + 3-Ketoglutaryl-ACP-methyl-ester <-> NADP + 3-Hydroxyglutaryl-ACP-methyl-ester  (cytosol)
   Genes: bin14_SPAdes_re-assembly_contigs.fa_assembly.RAST.CDS.863

3. RXN-11477, EC 4.2.1.59
   3-Hydroxyglutaryl-ACP-methyl-ester -> H2O + Enoylglutaryl-ACP-methyl-esters  (cytosol)
   Genes: bin14_SPAdes_re-assembly_contigs.fa_assembly.RAST.CDS.625_mRNA and bin14_SPAdes_re-assembly_contigs.fa_assembly.RAST.CDS.625

4. 3-oxo-pimeloyl-[acp] methyl ester reductase, EC 1.1.1.100
   NADPH + H+ + 3-Ketopimeloyl-ACP-methyl-esters <-> NADP + 3-hydroxypimeloyl-ACP-methyl-esters  (cytosol)
   Genes: bin14_SPAdes_re-assembly_contigs.fa_assembly.RAST.CDS.863

5. RXN-11481, EC 4.2.1.59
   3-hydroxypimeloyl-ACP-methyl-esters -> H2O + Enoylpimeloyl-ACP-methyl-esters  (cytosol)
   Genes: bin14_SPAdes_re-assembly_contigs.fa_assembly.RAST.CDS.625_mRNA and bin14_SPAdes_re-assembly_contigs.fa_assembly.RAST.CDS.625

6. RXN-11482, EC 1.3.1.10
   NADPH + H+ + Enoylpimeloyl-ACP-methyl-esters <-> NADP + O-[S-(6-methoxycarbonylhexanoyl)pantetheine-4'-phosphoryl]-L-serine(1-) residue  (cytosol)
   Genes: bin14_SPAdes_re-assembly_contigs.fa_assembly.RAST.CDS.861

Genes: bin14_SPAdes_re-assembly_contigs.fa_assembly.RAST.CDS.863, bin14_SPAdes_re-assembly_contigs.fa_assembly.RAST.CDS.865, bin14_SPAdes_re-assembly_contigs.fa_assembly.RAST.CDS.865_mRNA, bin14_SPAdes_re-assembly_contigs.fa_assembly.RAST.CDS.625_mRNA, bin14_SPAdes_re-assembly_contigs.fa_assembly.RAST.CDS.625, bin14_SPAdes_re-assembly_contigs.fa_assembly.RAST.CDS.861

Subsystem: biotin biosynthesis I